# Sulfur cycle - Zygosaccharomyces rouxii
KEGG pathway zro01320
Organism: Zygosaccharomyces rouxii (Eukaryotes > Fungi > Ascomycetes > Saccharomycetes)
Genes are placed on KEGG's reference pathway by orthology. The organism may not use every step.
Class: Pathway map

Assimilatory sulfate reduction, sulfate => H2S (module M00176, complete in this genome)
1. Sulfate => Adenylyl sulfate. ATP + Sulfate <=> Diphosphate + Adenylyl sulfate (R00529, EC 2.7.7.4). Catalysed by sulfate adenylyltransferase: ZYRO0G11990g.
2. Adenylyl sulfate => 3'-Phosphoadenylyl sulfate. ATP + Adenylyl sulfate <=> ADP + 3'-Phosphoadenylyl sulfate (R00509, EC 2.7.1.25). Catalysed by adenylylsulfate kinase: ZYRO0B01474g.
3. 3'-Phosphoadenylyl sulfate => Sulfite. Thioredoxin + 3'-Phosphoadenylyl sulfate <=> Thioredoxin disulfide + Sulfite + Adenosine 3',5'-bisphosphate (R02021, EC 1.8.4.8). Catalysed by phosphoadenosine phosphosulfate reductase: ZYRO0D01408g.
4. Sulfite => Hydrogen sulfide. Hydrogen sulfide + 3 NADP+ + 3 H2O <=> Sulfite + 3 NADPH + 3 H+ (R00858, EC 1.8.1.2). Catalysed by sulfite reductase (NADPH) flavoprotein alpha-component: ZYRO0D15620g; sulfite reductase (NADPH) hemoprotein beta-component: ZYRO0B08668g.

Further reactions
Hydrogen sulfide => L-Cysteine. O-Acetyl-L-serine + Hydrogen sulfide <=> L-Cysteine + Acetate (R00897, EC 2.5.1.47). Catalysed by cysteine synthase: ZYRO0G11198g, ZYRO0G20834g; O-acetylhomoserine/O-acetylserine sulfhydrylase: ZYRO0G22198g.

Modules complete in this genome
Assimilatory sulfate reduction, sulfate => H2S (M00176)
